655813.19 (emmamglass/ProbioticsAndWomensHealth), a genome-scale metabolic model of Streptococcus oralis ATCC 35037: subsystems with one or two reactions
The model file names no subsystems; reactions are grouped by the subsystem or pathway that their identifiers have in BiGG, VMH, KEGG or MetaCyc, so a group may be only a fragment of its pathway.
The model names genes by KEGG entries, such as stv:V470_03545. These are probably homologs, not this organism's own genes.

1. S-Methyl-5'-Thioadenosine Amidohydrolase, EC 3.5.4.31
   5-Methylthioadenosine + H2O + H+ ⇌ 5'-Deoxy-5'-methylthioinosine + NH3  (cytosol)
   Genes: stv:V470_03545
Subsystem: S-methyl-5'-thioadenosine degradation III

1. Glu-Trna(Gln):L-Glutamine Amido-Ligase(Adp-Forming), EC 6.3.5.7
   Glu-tRNA(Gln) + H2O + ATP + L-Glutamine ⇌ Gln-tRNA(Gln) + ADP + Phosphate + L-Glutamate + H+  (cytosol)
   Genes: era:ERE_19120 or ert:EUR_22340 or stv:V470_07775 or std:SPPN_02730 or stv:V470_07770 or ere:EUBREC_1168
2. Asp-tRNA(Asn):L-glutamine amido-ligase (ADP-forming), EC 6.3.5.6
   Asn-tRNA(Asn) + ADP + Phosphate + L-Glutamate + 2 H+ ⇌ Asp-tRNA(Asn) + H2O + ATP + L-Glutamine  (cytosol)
   Genes: era:ERE_19120 or ert:EUR_22340 or stv:V470_07775 or std:SPPN_02730 or stv:V470_07770 or ere:EUBREC_1168
Subsystem: Aminoacyl-tRNA biosynthesis

1. Estrone 3-sulfate sulfohydrolase, EC 3.1.6.1, 3.1.6.2
   Estrone 3-sulfate + H2O → Estrone + Sulfate + H+  (cytosol)
   Genes: vir:X953_15095
Subsystem: Steroid hormone biosynthesis

1. Biotin:CoA ligase (AMP-forming), EC 6.2.1.11, 6.3.4.10, 6.3.4.11
   BIOT + ATP → Biotinyl-5-AMP + PPi  (cytosol)
   Genes: stv:V470_01895 or wci:WS105_0555
2. Biotinyl-5'-AMP:apo-[carboxylase] ligase (AMP-forming), EC 6.3.4.10, 6.3.4.11, 6.3.4.15
   Apo-[carboxylase] + Biotinyl-5-AMP ⇌ AMP + 2 H+ + Holo-[carboxylase]  (cytosol)
   Genes: stv:V470_01895 or wci:WS105_0555
Subsystem: Biotin metabolism

1. Phosphoenolpyruvate:glycerone phosphotransferase, EC 2.7.1.121
   Glycerone + Phosphoenolpyruvate → Pyruvate + Glycerone-phosphate  (cytosol)
   Genes: mpro:BJP34_00205 or cai:Caci_1098
Subsystem: glycerol degradation V

1. 4-amino-5-aminomethyl-2-methylpyrimidine aminohydrolase, EC 3.5.99.2
   NH3 + Toxopyrimidine → (4-amino-2-methylpyrimidin-5-yl)methanaminium + H2O + H+  (cytosol)
   Genes: sor:SOR_1405
Subsystem: base-degraded thiamine salvage

1. (R)-Prunasin beta-D-glucohydrolase, EC 3.2.1.118
   H2O + (R)-Prunasin ⇌ Mandelonitrile + ALPHA-D-GLUCOSE  (cytosol)
   Genes: noa:BKM31_32915 or now:GBF35_11770
2. amygdalin beta-glucosidase, EC 3.2.1.117
   (R)-Prunasin + ALPHA-D-GLUCOSE ⇌ (R)-Amygdalin + H2O  (cytosol)
   Genes: noa:BKM31_32915 or now:GBF35_11770
Subsystem: Cyanoamino acid metabolism

1. Beta-D-Glucosyl-2-Coumarinate Glucohydrolase, EC 3.2.1.21
   beta-D-Glucosyl-2-coumarinate + H2O ⇌ 2-Coumarinate + beta-D-Glucose  (cytosol)
   Genes: noa:BKM31_32915 or now:GBF35_11770
2. S-Adenosyl-L-Methionine:Caffeoyl-Coa 3-O-Methyltransferase, EC 2.1.1.104
   5-Hydroxyferuloyl-CoA + S-Adenosyl-L-methionine ⇌ Sinapoyl-CoA + S-Adenosyl-homocysteine + H+  (cytosol)
   Genes: bsto:C0V70_03435
Subsystem: Phenylpropanoid biosynthesis

1. Pyruvate Dehydrogenase, EC 1.2.1.-, 1.2.1.M10, 1.2.4.1
   NAD + CoA + Pyruvate ⇌ NADH + CO2 + Acetyl-CoA  (cytosol)
   Genes: sgo:SGO_1132 or sor:SOR_0990 or sor:SOR_0989 or sor:SOR_0987
Subsystem: pyruvate fermentation to acetate and lactate I

1. Udp-2,3-Bis(3-Hydroxytetradecanoyl)Glucosamine:2,3-Bis-(3-Hydroxytetradecanoyl)-Alpha-D-Glucosaminyl-1-Phosphate 2,3-Bis(3-Hydroxytetradecanoyl)-Glucosaminyltransferase, EC 2.4.1.182
   UDP-2,3-bis(3-hydroxytetradecanoyl)glucosamine + Lipid X ⇌ Lipid A disaccharide + UDP  (cytosol)
   Genes: bacc:BRDCF_p905
2. CTP:3-deoxy-D-manno-octulosonate cytidylyltransferase, EC 2.7.7.38
   KDO + CTP → CMP-KDO + PPi + H+  (cytosol)
   Genes: lyj:FKV23_08795
Subsystem: Lipopolysaccharide biosynthesis

1. rxn04482
   (S)-4-Hydroxymandelate + FMN ⇌ FMNH2 + 4-Hydroxybenzoylformate  (cytosol)
   Genes: mrm:A7982_09601
Subsystem: Biosynthesis of vancomycin group antibiotics

1. FMNH2:NAD+ oxidoreductase, EC 1.5.1.-, 1.5.1.29, 1.5.1.39
   NAD + FMNH2 ⇌ NADH + FMN + H+  (cytosol)
   Genes: lpw:LpgJCM5343_16820 or ldb:Ldb2060 or lga:LGAS_1750
2. FMN reductase, EC 1.5.1.-, 1.5.1.29, 1.5.1.38
   NADPH + FMN + H+ ⇌ NADP + FMNH2  (cytosol)
   Genes: gfe:Gferi_23095
Subsystem: Butirosin and neomycin biosynthesis

1. Acrylamidase, EC 3.5.1.4
   Acrylamide + H2O → Acrylate + NH3  (cytosol)
   Genes: lagg:B0E33_10030 or fbt:D770_25305 or vei:Veis_0353
2. rxn03704, EC 1.13.11.2
   3-Vinylcatechol + O2 → 2-Hydroxy-6-oxoocta-2,4,7-trienoate + H+  (cytosol)
   Genes: sor:SOR_0064
Subsystem: Styrene degradation

1. Glutathione: 15-HPETE oxidoreductase, EC 1.11.1.9
   15(S)-HPETE + 2 GSH → 15(S)-HETE + H2O + Oxidized glutathione  (cytosol)
   Genes: hyj:FHG12_14685 or hnv:DDQ68_09285 or stv:V470_01465
2. Glutathione: 5-HPETE oxidoreductase, EC 1.11.1.9
   5(S)-HPETE + 2 GSH → 5-HETE + H2O + Oxidized glutathione  (cytosol)
   Genes: hyj:FHG12_14685 or hnv:DDQ68_09285 or stv:V470_01465
Subsystem: Arachidonic acid metabolism

1. 3-Ketolactose Hydrolase, EC 3.2.1.23
   3-Ketolactose + H2O ⇌ 3-Keto-beta-D-galactose + beta-D-Glucose  (cytosol)
   Genes: sgo:SGO_1486 or stv:V470_03170 or alus:STSP2_02529
Subsystem: lactose degradation II

1. ATP:lipoate adenylyltransferase, EC 2.7.7.63
   (R)-Lipoic acid + ATP → PPi + Lipoyl-AMP  (cytosol)
   Genes: sgw:D7D53_04185
2. rxn07585, EC 2.7.7.63
   Lipoyl-AMP + Apoprotein ⇌ Protein N6-(lipoyl)lysine + AMP + 2 H+  (cytosol)
   Genes: sgw:D7D53_04185
Subsystem: Lipoic acid metabolism

1. (S)-2-Hydroxy-2-Methyl-3-Oxobutanoate Carboxy-Lyase, EC 4.1.1.5
   (2S)-2-hydroxy-2-methyl-3-oxobutanoate + H+ → (-)-acetoin + CO2  (cytosol)
   Genes: sor:SOR_0736
2. butanal dehydrogenase, EC 1.2.1.10, 1.2.1.57, 1.2.1.87
   Butanal + NAD + CoA ⇌ NADH + H+ + Butyryl-CoA  (cytosol)
   Genes: stv:V470_00920
Subsystem: Butanoate metabolism

1. O3-Acetyl-L-serine acetate-lyase (adding hydrogen sulfide), EC 2.5.1.47
   O-Acetyl-L-serine + Selenide ⇌ Acetate + Selenocysteine  (cytosol)
   Genes: stv:V470_09685
Subsystem: superpathway of seleno-compound metabolism

1. 2-Oxoglutarate dehydrogenase complex, EC 1.2.1.M9, 1.2.4.2, 1.8.1.4
   NAD + CoA + 2-Oxoglutarate ⇌ NADH + CO2 + Succinyl-CoA  (cytosol)
   Genes: sor:SOR_0990
Subsystem: superpathway of cytosolic glycolysis (plants), pyruvate dehydrogenase and TCA cycle

1. 1-deoxy-1-imino-D-erythrose 4-phosphate synthase, EC 2.2.1.1
   Aminofructose 6-phosphate + ribose-5-phosphate ⇌ Iminoerythrose 4-phosphate + Sedoheptulose7-phosphate  (cytosol)
   Genes: stv:V470_00900 or apv:Apar_0129
Subsystem: Biosynthesis of ansamycins

1. Transketolase, Putative, EC 2.2.1.1
   D-fructose-6-phosphate + Glyceraldehyde3-phosphate ⇌ D-Xylulose5-phosphate + D-Erythrose4-phosphate  (cytosol)
   Genes: stv:V470_00900 or apv:Apar_0129
2. Sedoheptulose 1,7-Bisphosphate D-Glyceraldehyde-3-Phosphate-Lyase, EC 4.1.2.-, 4.1.2.13
   Glycerone-phosphate + D-Erythrose4-phosphate ⇌ Sedoheptulose 1,7-bisphosphate  (cytosol)
   Genes: sor:SOR_1434
Subsystem: Carbon fixation in photosynthetic organisms

1. Adenylyl-Molybdopterin:Molybdate Molybdate Transferase (Amp-Forming), EC 2.10.1.1
   Molybdate + 5'-O-{[({[(5aR,8R,9aR)-2-amino-4-oxo-6-sulfanyl-7-sulfido-3,5,5a,8,9a,10-hexahydro-4H-pyrano[3,2-g]pteridin-8-yl]methoxy}phosphinato)oxy]phosphinato}adenosine + H+ ⇌ Mo-molybdopterin + H2O + AMP  (cytosol)
   Genes: aai:AARI_04680 or iva:Isova_2221
Subsystem: molybdenum cofactor biosynthesis

1. Acetyl-Coa:Phosphate Acetyltransferase, EC 2.3.1.8
   Phosphate + Acetyl-CoA ⇌ Acetylphosphate + CoA  (cytosol)
   Genes: fop:FNB79_15840 or stv:V470_04355
2. Acetate Kinase (Ec:2.7.2.1), EC 2.7.2.15
   ATP + Acetate ⇌ ADP + Acetylphosphate  (cytosol)
   Genes: achr:C2U31_11105 or stv:V470_00875
Subsystem: Taurine and hypotaurine metabolism

1. N-Acetyl-D-galactosaminyl-(N-acetylneuraminyl)-D-galactosyl-D- glucosylceramide N-acetylhexosaminohydrolase, EC 3.2.1.52
   GM2 + H2O ⇌ N-Acetyl-beta-D-galactosamine + GM3  (cytosol)
   Genes: sgw:D7D53_08765 or snx:SPNOXC00950 or stv:V470_09445 or sor:SOR_0054 or stv:V470_10735 or aswu:HUW51_05890
Subsystem: Glycosphingolipid biosynthesis - ganglio series

1. Cephalosporin-C acetylhdrolase, EC 3.1.1.41
   Cephalosporin C + H2O ⇌ Deacetylcephalosporin C + Acetate + H+  (cytosol)
   Genes: stv:V470_02440
Subsystem: Penicillin and cephalosporin biosynthesis

1. Hydroxymethylglutaryl Coa Synthase, Mitochondrial, EC 2.3.3.10, 4.1.3.5
   H2O + Acetyl-CoA + Acetoacetyl-CoA → HMG-CoA + CoA + H+  (cytosol)
   Genes: sor:SOR_1537
Subsystem: Synthesis and degradation of ketone bodies

1. Alcohol:Nad+ Oxidoreductase, EC 1.1.1.1
   (2-Naphthyl)methanol + NAD ⇌ 2-Naphthaldehyde + NADH + H+  (cytosol)
   Genes: stv:V470_00920 or ssa:SSA_0921
2. 1-Hydroxymethylnaphthalene:Nad+ Oxidoreductase, EC 1.1.1.1
   1-Naphthalenemethanol + NAD ⇌ 1-Naphthaldehyde + NADH + H+  (cytosol)
   Genes: stv:V470_00920 or ssa:SSA_0921
Subsystem: Naphthalene degradation

1. 3,4-Dihydroxyphenylglycolaldehyde Reductase, EC 1.1.1.1
   3,4-Dihydroxymandelaldehyde + NADH + H+ ⇌ 3,4-Dihydroxyphenylethyleneglycol + NAD  (cytosol)
   Genes: stv:V470_00920 or ssa:SSA_0921
Subsystem: Tyrosine metabolism

1. R06113, EC 3.2.1.122, 3.2.1.93
   H2O + Trehalose 6-phosphate ⇌ beta-D-Glucose + beta-D-Glucose 6-phosphate  (cytosol)
   Genes: stv:V470_01525
Subsystem: trehalose degradation I (low osmolarity)

1. Carbonic acid hydro-lyase, EC 4.2.1.1
   H+ + H2CO3 ⇌ H2O + CO2  (cytosol)
   Genes: sor:SOR_0028
Subsystem: cyanate degradation

1. rxn07573, EC 1.1.1.-
   3-Oxostearoyl-CoA + NADPH + H+ ⇌ 3-Hydroxystearoyl-CoA + NADP  (cytosol)
   Genes: stv:V470_05625 or sor:SOR_1603
Subsystem: Biosynthesis of unsaturated fatty acids

1. 3-Hydroxypropionyl-CoA hydro-lyase, EC 4.2.1.116, 4.2.1.17
   3-Hydroxypropanoyl-CoA ⇌ Acrylyl-CoA + H2O  (cytosol)
   Genes: dex:HWD60_13890
Subsystem: beta-Alanine metabolism

1. Atech2, EC 4.2.1.119, 4.2.1.17, 4.2.1.55
   3-Hydroxybutanoyl-CoA ⇌ H2O + Crotonyl-CoA  (cytosol)
   Genes: dex:HWD60_13890
Subsystem: unsaturated, even numbered fatty acid beta-oxidation

1. GDPmannose:dolichyl-phosphate O-beta-D-mannosyltransferase, EC 2.4.1.83
   Dolichyl phosphate + H+ + GDP-mannose ⇌ Dolichyl phosphate D-mannose + GDP  (cytosol)
   Genes: mag:amb1082
Subsystem: N-Glycan biosynthesis

1. rxn41427_c, EC 2.8.1.m
   2 Reduced-ferredoxins + 3 H+ + H2S + L-Aspartate4-semialdehyde ⇌ 2 Oxidized-ferredoxins + H2O + Homocysteine  (cytosol)
Subsystem: L-methionine biosynthesis IV (archaea)

1. SULFITE-REDUCTASE-FERREDOXIN-RXN, EC 1.8.7.1
   3 H2O + H2S + 6 Oxidized-ferredoxins ⇌ 6 H+ + Sulfite + 6 Reduced-ferredoxins  (cytosol)
Subsystem: assimilatory sulfate reduction II

1. L-Aspartate-4-Semialdehyde Hydro-Lyase (Adding Pyruvate And Cyclizing), EC 4.2.1.52
   Pyruvate + L-Aspartate4-semialdehyde → Dihydrodipicolinate + 2 H2O + H+  (cytosol)
Subsystem: L-lysine biosynthesis I

1. Malonyl-[Acyl-Carrier-Protein] Carboxy-Lyase, EC 2.3.1.-, 2.3.1.41, 4.1.1.-
   Malonyl-acyl-carrierprotein- ⇌ CO2 + Acetyl-ACP  (cytosol)
Subsystem: superpathway of fatty acid biosynthesis initiation (E. coli)

1. RXN-9458.ce
   2 Fe2+ [extracellular] ⇌ 2 Fe2+ [cytosol]
Subsystem: iron reduction and absorption

1. bifurcating [FeFe] hydrogenase, EC 1.12.1.4
   2 H2 + NAD + 2 Oxidized-ferredoxins ⇌ NADH + 3 H+ + 2 Reduced-ferredoxins  (cytosol)
Subsystem: hydrogen production I

1. Reduced Flavodoxin:Dinitrogen Oxidoreductase (Atp-Hydrolysing), EC 1.19.6.1
   N2 + H2O + ATP + 7 H+ + 6 Reduced-flavodoxins ⇌ ADP + Phosphate + 2 NH3 + 6 Oxidized-flavodoxins  (cytosol)
Subsystem: nitrogen fixation II (flavodoxin)

1. R09996
   2 NO ⇌ O2 + N2  (cytosol)
Subsystem: nitrite-dependent anaerobic methane oxidation